Nitrogen metabolism in an organism or community that the file does not name
Subsystem of GCF_000008765.1-checkpoint (canc1993/cheshire-gapfilling), a genome-scale metabolic model of an organism or community that the file does not name. It holds 10 reactions and 16 genes.
The model file names no subsystems; reactions are grouped by the subsystem or pathway that their identifiers have in BiGG, VMH, KEGG or MetaCyc, so a group may be only a fragment of its pathway.

1. Allantoinase, EC 3.5.2.5
   Allantoin + H2O → Allantoate + H+  (cytosol)
   Genes: NP_349924.1

2. Carbamate kinase, EC 2.7.2.2
   ATP + CO2 + Ammonium ⇌ ADP + Carbamoyl phosphate + 2 H+  (cytosol)
   Genes: NP_349004.1

3. Carboxylic acid dissociation
   CO2 + H2O ⇌ Carbonic acid  (cytosol)
   Genes: NP_349096.1

4. NADH:flavorubredoxin oxidoreductase, EC 1.7.1.14
   H+ + NADH + 2 Nitric oxide → H2O + Nitrous oxide + NAD+  (cytosol)
   Genes: G_NP_347663_1 or NP_349063.1 or NP_349382.1 or NP_349962.1 or (G_NP_347663_1 and NP_349962.1) or (G_NP_349062_1 and NP_349063.1) or (G_NP_349063_1 and NP_349962.1) or (G_NP_349382_1 and NP_349962.1)

5. Nitrous oxide reductase (nadh), EC 1.7.99.6
   H+ + Nitrous oxide + NADH → H2O + NAD+ + Nitrogen  (cytosol)
   Genes: NP_349356.3

6. Nitrogenase
   16 ATP + 16 H2O + 4 Ferredoxin (reduced form 4:2) + Nitrogen → 16 ADP + 6 H+ + H2 + 2 Ammonium + 16 Phosphate + 4 Ferredoxin (oxidized form 4:2)  (cytosol)
   Genes: G_NP_346894_1 and NP_346897.1 and NP_346898.1 and NP_346899.1

7. Nitric oxide reductase (rubredoxin)
   2 H+ + 2 Nitric oxide + 2 Rubredoxin reduced → H2O + Nitrous oxide + 2 Rubredoxin oxidized  (cytosol)
   Genes: NP_349382.1

8. Ferredoxin-Nitrite Reductase, EC 1.7.7.1
   8 H+ + Nitrite + 6 Reduced ferredoxin → 2 H2O + Ammonium + 6 Oxidized ferredoxin  (cytosol)
   Genes: NP_346739.1

9. Nitrite Reductase (Ubiquinole-8, periplasm)
   3 Ubiquinol-8 [cytosol] + 2 H+ [periplasm] + Nitrite [periplasm] → 3 Ubiquinone-8 [cytosol] + 2 H2O [periplasm] + Ammonium [periplasm]

10. Ureidoglycolate hydrolase, EC 3.5.3.19
   2 H+ + H2O + (-)-Ureidoglycolate → CO2 + Glyoxylate + 2 Ammonium  (cytosol)

Genes: NP_349924.1, NP_349004.1, NP_349096.1, NP_349356.3, G_NP_347663_1, NP_349063.1, NP_349382.1, NP_349962.1, G_NP_349062_1, G_NP_349063_1, G_NP_349382_1, G_NP_346894_1, NP_346897.1, NP_346898.1, NP_346899.1, NP_346739.1